One subsystem of output_pathwaytools_LF82 (PaulineGHG/aucomana), a genome-scale metabolic model of an organism or community that the file does not name: 3 reactions and 4 genes.

reaction | equation | compartment | EC | gene rule | PMID
Dihydrolipoyl dehydrogenase | a [pyruvate dehydrogenase E2 protein] N6-dihydrolipoyl-L-lysine + NAD+ -> a [pyruvate dehydrogenase E2 protein] N6-lipoyl-L-lysine + NADH + H+ | cytosol | - | (LF82_1218) or (LF82_727) | -
Pyruvate dehydrogenase E1 component | pyruvate + a [pyruvate dehydrogenase E2 protein] N6-lipoyl-L-lysine + H+ -> a [pyruvate dehydrogenase E2 protein] N6-S-acetyldihydrolipoyl-L-lysine + CO2 | cytosol | - | LF82_0014 | -
Dihydrolipoyllysine-residue acetyltransferase component | CoA + a [pyruvate dehydrogenase E2 protein] N6-S-acetyldihydrolipoyl-L-lysine -> acetyl-CoA + a [pyruvate dehydrogenase E2 protein] N6-dihydrolipoyl-L-lysine | cytosol | - | LF82_0015 | -

Subsystem: pyruvate decarboxylation to acetyl CoA